One subsystem of AGORA2 Pseudomonas aeruginosa 19BR, a genome-scale metabolic model of Pseudomonas aeruginosa 19BR, version 2.01: 13 reactions and 20 genes.
Reactions are grouped by the subsystem they have in other AGORA2 strains.

1. 4-amino-5-hydroxymethyl-2-methylpyrimidine synthetase
   5-amino-1-(5-phospho-D-ribosyl)imidazole + H2O -> 4-Amino-5-hydroxymethyl-2-methylpyrimidine + glycolaldehyde + 0.5 O2 + phosphate  (cytoplasm)
   Genes: IAI_RS0128555

2. hydroxymethylpyrimidine kinase (ATP), EC 2.7.1.49
   4-Amino-5-hydroxymethyl-2-methylpyrimidine + ATP -> 4-Amino-2-methyl-5-phosphomethylpyrimidine + ADP + H+  (cytoplasm)
   Genes: IAI_RS0122490

3. phosphomethylpyrimidine kinase, EC 2.7.4.7
   4-Amino-2-methyl-5-phosphomethylpyrimidine + ATP -> 2-Methyl-4-amino-5-hydroxymethylpyrimidine diphosphate + ADP  (cytoplasm)
   Genes: 1051003.3.4479_18.peg

4. thiamine-phosphate diphosphorylase, EC 2.5.1.3
   2-Methyl-4-amino-5-hydroxymethylpyrimidine diphosphate + 4-Methyl-5-(2-phosphoethyl)-thiazole + H+ -> Diphosphate + Thiamin monophosphate  (cytoplasm)
   Genes: IAI_RS0122495

5. thiamine-phosphate kinase, EC 2.7.4.16
   ATP + Thiamin monophosphate -> ADP + Thiamine diphosphate  (cytoplasm)
   Genes: IAI_RS0123130 or WP_003454180.1

6. Thiamine-phosphate diphosphorylase
   2-Methyl-4-amino-5-hydroxymethylpyrimidine diphosphate + 4-Methyl-5-[2-(phosphonooxy)ethyl]-1,3-thiazole-2-carboxylate + 2 H+ <-> CO2 + Diphosphate + Thiamin monophosphate  (cytoplasm)
   Genes: 1051003.3.4480_5.peg

7. 4-amino-2-methyl-5-phosphomethylpyrimidine synthetase
   5-amino-1-(5-phospho-D-ribosyl)imidazole + H2O + NAD+ -> 4-Amino-2-methyl-5-phosphomethylpyrimidine + 2 Formate + 3 H+ + NADH  (cytoplasm)

8. 4-amino-2-methyl-5-phosphomethylpyrimidine synthetase
   5-amino-1-(5-phospho-D-ribosyl)imidazole + S-Adenosyl-L-methionine -> 4-Amino-2-methyl-5-phosphomethylpyrimidine + carbon monoxide + 5-Deoxyadenosine + Formate + 2 H+ + L-methionine  (cytoplasm)
   Genes: 1051003.3.5676_16.peg

9. Glycine oxidase, EC 1.4.3.19
   Glycine + O2 -> Hydrogen peroxide + Iminoglycine  (cytoplasm)
   Genes: 1051003.3.5225.peg

10. Thiazole synthase
   1-deoxy-D-xylulose 5-phosphate + Iminoglycine + Thiocarboxy-[ThiS protein] <-> 2-[(2R,5Z)-2-Carboxy-4-methylthiazol-5(2H)-ylidene]ethyl phosphate + 2 H2O + H+ + [ThiS protein]  (cytoplasm)
   Genes: 1051003.3.397.peg

11. Glycine oxidase, EC 1.4.3.19, 1.4.3.3
   Glycine + H2O + O2 -> glyoxylate + Hydrogen peroxide + Ammonium  (cytoplasm)
   Genes: IAI_RS0126295 or WP_003119424.1

12. tRNA uracil 4-sulfurtransferase
   Adenylyl-[ThiS protein] + S-sulfanylcysteine-[IscS protein] + NADPH <-> AMP + HS-[IscS protein] + NADP+ + Thiocarboxy-[ThiS protein]  (cytoplasm)
   Genes: 1051003.3.5830_15.peg

13. thiazole phosphate synthesis
   ATP + L-cysteine + 1-deoxy-D-xylulose 5-phosphate + L-tyrosine -> 4-Hydroxy-benzyl alcohol + 4-Methyl-5-(2-phosphoethyl)-thiazole + L-alanine + AMP + CO2 + H2O + H+ + Diphosphate  (cytoplasm)
   Genes: (WP_003084514.1 or IAI_RS0101955) and IAI_RS0101960 and unknown genes and (WP_019726594.1 or IAI_RS0104245 or IAI_RS0117330 or IAI_RS0110785) and unknown gene

Subsystem: Thiamine metabolism